Shigellosis - Escherichia coli K-12 C3026
KEGG pathway ecoc05131
Organism: Escherichia coli K-12 C3026 (Prokaryotes > Bacteria > Enterobacteria > Escherichia)
Genes are placed on KEGG's reference pathway by orthology. The organism may not use every step.
Class: Human Diseases > Infectious disease: bacterial

Genes:
  C3026_10910: flagellin [K02406]
  C3026_00610: major type 1 subunit fimbrin (pilin) [K07345]
  C3026_05755: major type 1 subunit fimbrin (pilin) [K07345]
  C3026_05775: major type 1 subunit fimbrin (pilin) [K07345]
  C3026_17120: major type 1 subunit fimbrin (pilin) [K07345]
  fimA (C3026_23305): major type 1 subunit fimbrin (pilin) [K07345]
